AGORA2 Sarcina nov ERR2221238: Vitamin B2 metabolism
Organism: Sarcina nov ERR2221238
10 reactions and 8 genes.

1. 3,4-Dihydroxy-2-butanone-4-phosphate synthase (DB4PS), EC 4.1.99.12
   D-ribulose 5-phosphate(2-) => 3,4-dihydroxy-2-butanone 4-phosphate + Formate + proton  (cytosol)
   Genes: ERR2221238.contigs.RAST.CDS.3375 and ERR2221238.contigs.RAST.CDS.3375

2. riboflavin synthase (RBFSa), EC 2.5.1.9
   4-(1-D-Ribitylamino)-5-aminouracil + 3,4-dihydroxy-2-butanone 4-phosphate => 6,7-Dimethyl-8-(1-D-ribityl)lumazine + 2 Water + hydrogenphosphate  (cytosol)
   Genes: ERR2221238.contigs.RAST.CDS.3374

3. riboflavin synthase (RBFSb), EC 2.5.1.9
   2 6,7-Dimethyl-8-(1-D-ribityl)lumazine => 4-(1-D-Ribitylamino)-5-aminouracil + Riboflavin  (cytosol)
   Genes: ERR2221238.contigs.RAST.CDS.3376

4. Riboflavin Kinase (RBFK), EC 2.7.1.26
   ATP + Riboflavin => ADP + FMN + proton  (cytosol)
   Genes: ERR2221238.contigs.RAST.CDS.2892 and ERR2221238.contigs.RAST.CDS.2892

5. FMN Adenylyltransferase (FMNAT), EC 2.7.7.2
   ATP + FMN + proton => Flavin adenine dinucleotide oxidized + Diphosphate  (cytosol)
   Genes: ERR2221238.contigs.RAST.CDS.2892 and ERR2221238.contigs.RAST.CDS.2892

6. GTP cyclohydrolase II (GTPCII), EC 3.5.4.25
   GTP + 3 Water => 2,5-Diamino-6-hydroxy-4-(5-phosphoribosylamino)-pyrimidine + Formate + 2 proton + Diphosphate  (cytosol)
   Genes: ERR2221238.contigs.RAST.CDS.3375

7. diaminohydroxyphosphoribosylaminopyrimidine deaminase (DHPPDA), EC 3.5.4.26
   2,5-Diamino-6-hydroxy-4-(5-phosphoribosylamino)-pyrimidine + Water + proton => 5-Amino-6-(5-phosphoribosylamino)uracil + Ammonium  (cytosol)
   Genes: ERR2221238.contigs.RAST.CDS.3377 and ERR2221238.contigs.RAST.CDS.3377

8. 5-amino-6-(5-phosphoribosylamino)uracil reductase (APRAUR), EC 1.1.1.193
   5-Amino-6-(5-phosphoribosylamino)uracil + proton + Nicotinamide adenine dinucleotide phosphate - reduced => 5-Amino-6-(5-phosphoribitylamino)uracil + Nicotinamide adenine dinucleotide phosphate  (cytosol)
   Genes: ERR2221238.contigs.RAST.CDS.3377

9. GTP diphosphokinase (GTPDPK), EC 2.7.6.5
   ATP + GTP => AMP + Guanosine 3-diphosphate 5-triphosphate + proton  (cytosol)
   Genes: ERR2221238.contigs.RAST.CDS.3166 or ERR2221238.contigs.RAST.CDS.2307

10. 5-Nucleotidase (dTMP) (NTD5_a), EC 3.1.3.35, 3.1.3.5, 3.1.3.89
   Water + NMN => hydrogenphosphate + N-Ribosylnicotinamide  (cytosol)
   Genes: ERR2221238.contigs.RAST.CDS.292

Genes: ERR2221238.contigs.RAST.CDS.3377, ERR2221238.contigs.RAST.CDS.3375, ERR2221238.contigs.RAST.CDS.2892, ERR2221238.contigs.RAST.CDS.3166, ERR2221238.contigs.RAST.CDS.2307, ERR2221238.contigs.RAST.CDS.292, ERR2221238.contigs.RAST.CDS.3374, ERR2221238.contigs.RAST.CDS.3376